# Biosynthesis of secondary metabolites - Siccibacter colletis (part 1 of 3)
KEGG pathway scol01110
Organism: Siccibacter colletis (Prokaryotes > Bacteria > Enterobacteria > Siccibacter)
Derived from the reference map by orthology, which does not show that the pathway is active here.
Class: Pathway map

Heme biosynthesis, plants and bacteria, glutamate => heme (module M00121, complete in this genome):
(1) L-Glutamate <=> L-Glutamyl-tRNA(Glu). tRNA(Glu) + L-Glutamate + ATP <=> L-Glutamyl-tRNA(Glu) + Diphosphate + AMP (R05578, EC 6.1.1.17). Catalysed by glutamyl-tRNA synthetase: gltX (KFZ77_13925).
(2) L-Glutamyl-tRNA(Glu) <=> (S)-4-Amino-5-oxopentanoate. L-Glutamyl-tRNA(Glu) + NADPH + H+ <=> (S)-4-Amino-5-oxopentanoate + tRNA(Glu) + NADP+ (R04109, EC 1.2.1.70). Catalysed by glutamyl-tRNA reductase: hemA (KFZ77_11010).
(3) (S)-4-Amino-5-oxopentanoate <=> 5-Aminolevulinate. 5-Aminolevulinate <=> (S)-4-Amino-5-oxopentanoate (R02272, EC 5.4.3.8). Catalysed by glutamate-1-semialdehyde 2,1-aminomutase: hemL (KFZ77_03785).
(4) 5-Aminolevulinate <=> Porphobilinogen. 2 5-Aminolevulinate <=> Porphobilinogen + 2 H2O (R00036, EC 4.2.1.24). Catalysed by porphobilinogen synthase: hemB (KFZ77_04265).
(5) Porphobilinogen <=> Hydroxymethylbilane. 4 Porphobilinogen + H2O <=> Hydroxymethylbilane + 4 Ammonia (R00084, EC 2.5.1.61). Catalysed by hydroxymethylbilane synthase: hemC (KFZ77_18975).
(6) Hydroxymethylbilane <=> Uroporphyrinogen III. Hydroxymethylbilane <=> Uroporphyrinogen III + H2O (R03165, EC 4.2.1.75). Catalysed by uroporphyrinogen-III synthase: hemD (KFZ77_18980).
(7) Uroporphyrinogen III <=> Coproporphyrinogen III. Uroporphyrinogen III <=> Coproporphyrinogen III + 4 CO2 (R03197, EC 4.1.1.37). Catalysed by uroporphyrinogen decarboxylase: hemE (KFZ77_17955).
(8) Coproporphyrinogen III <=> Protoporphyrinogen IX. Coproporphyrinogen III + Oxygen <=> Protoporphyrinogen IX + 2 CO2 + 2 H2O (R03220, EC 1.3.3.3). Catalysed by coproporphyrinogen III oxidase: hemF (KFZ77_14055). Alternatively: Coproporphyrinogen III + 2 S-Adenosyl-L-methionine <=> Protoporphyrinogen IX + 2 CO2 + 2 L-Methionine + 2 5'-Deoxyadenosine (R06895, EC 1.3.98.3). Catalysed by oxygen-independent coproporphyrinogen III oxidase: hemN (KFZ77_18660).
(9) Protoporphyrinogen IX <=> Protoporphyrin. Protoporphyrinogen IX + 3 Quinone <=> Protoporphyrin + 3 Hydroquinone (R09489, EC 1.3.5.3). Catalysed by menaquinone-dependent protoporphyrinogen oxidase: hemG (KFZ77_18730).
(10) Protoporphyrin <=> Heme. Protoporphyrin + Fe2+ <=> Heme + 2 H+ (R00310, EC 4.98.1.1). Catalysed by protoporphyrin/coproporphyrin ferrochelatase: hemH (KFZ77_04845).

Valine/isoleucine biosynthesis, pyruvate => valine / 2-oxobutanoate => isoleucine (module M00019, complete in this genome):
(1) Pyruvate <=> (S)-2-Acetolactate. (S)-2-Acetolactate + CO2 <=> 2 Pyruvate (R00226, EC 2.2.1.6). Catalysed by acetolactate synthase I/II/III large subunit: ilvI (KFZ77_03445), KFZ77_19140; acetolactate synthase I/III small subunit: ilvN (KFZ77_03450); acetolactate synthase II small subunit: ilvM (KFZ77_19135).
(2) (S)-2-Acetolactate <=> 3-Hydroxy-3-methyl-2-oxobutanoic acid (R05071, EC 1.1.1.86). Catalysed by ketol-acid reductoisomerase: ilvC (KFZ77_19110).
(3) 3-Hydroxy-3-methyl-2-oxobutanoic acid <=> (R)-2,3-Dihydroxy-3-methylbutanoate. (R)-2,3-Dihydroxy-3-methylbutanoate + NADP+ <=> 3-Hydroxy-3-methyl-2-oxobutanoic acid + NADPH + H+ (R04440, EC 1.1.1.86). Catalysed by ketol-acid reductoisomerase: ilvC.
Alternative to steps 2-3: (S)-2-Acetolactate => (R)-2,3-Dihydroxy-3-methylbutanoate. (R)-2,3-Dihydroxy-3-methylbutanoate + NADP+ <=> (S)-2-Acetolactate + NADPH + H+ (R04439, EC 1.1.1.86). Catalysed by ketol-acid reductoisomerase: ilvC.
(4) (R)-2,3-Dihydroxy-3-methylbutanoate <=> 3-Methyl-2-oxobutanoic acid. (R)-2,3-Dihydroxy-3-methylbutanoate <=> 3-Methyl-2-oxobutanoic acid + H2O (R04441, EC 4.2.1.9). Catalysed by dihydroxy-acid dehydratase: ilvD (KFZ77_19125).
(5) 3-Methyl-2-oxobutanoic acid <=> L-Valine. L-Valine + 2-Oxoglutarate <=> 3-Methyl-2-oxobutanoic acid + L-Glutamate (R01214, EC 2.6.1.42). Catalysed by branched-chain amino acid aminotransferase: KFZ77_19130.
(6) New starting compound: 2-Oxobutanoate <=> (S)-2-Aceto-2-hydroxybutanoate. Pyruvate + 2-Oxobutanoate <=> (S)-2-Aceto-2-hydroxybutanoate + CO2 (R08648, EC 2.2.1.6). Catalysed by acetolactate synthase I/II/III large subunit: ilvI, KFZ77_19140; acetolactate synthase I/III small subunit: ilvN; acetolactate synthase II small subunit: ilvM.
(7) (S)-2-Aceto-2-hydroxybutanoate <=> (R)-3-Hydroxy-3-methyl-2-oxopentanoate (R05069, EC 1.1.1.86). Catalysed by ketol-acid reductoisomerase: ilvC.
(8) (R)-3-Hydroxy-3-methyl-2-oxopentanoate <=> (R)-2,3-Dihydroxy-3-methylpentanoate. (R)-2,3-Dihydroxy-3-methylpentanoate + NADP+ <=> (R)-3-Hydroxy-3-methyl-2-oxopentanoate + NADPH + H+ (R05068, EC 1.1.1.86). Catalysed by ketol-acid reductoisomerase: ilvC.
(9) (R)-2,3-Dihydroxy-3-methylpentanoate <=> (S)-3-Methyl-2-oxopentanoic acid. (R)-2,3-Dihydroxy-3-methylpentanoate <=> (S)-3-Methyl-2-oxopentanoic acid + H2O (R05070, EC 4.2.1.9). Catalysed by dihydroxy-acid dehydratase: ilvD.
(10) (S)-3-Methyl-2-oxopentanoic acid <=> L-Isoleucine. L-Isoleucine + 2-Oxoglutarate <=> (S)-3-Methyl-2-oxopentanoic acid + L-Glutamate (R02199, EC 2.6.1.42). Catalysed by branched-chain amino acid aminotransferase: KFZ77_19130.

Histidine biosynthesis, PRPP => histidine (module M00026, complete in this genome):
(1) 5-Phospho-alpha-D-ribose 1-diphosphate <=> 1-(5-Phospho-D-ribosyl)-ATP. 1-(5-Phospho-D-ribosyl)-ATP + Diphosphate <=> ATP + 5-Phospho-alpha-D-ribose 1-diphosphate (R01071, EC 2.4.2.17). Catalysed by ATP phosphoribosyltransferase: hisG (KFZ77_12620).
(2) 1-(5-Phospho-D-ribosyl)-ATP <=> Phosphoribosyl-AMP. 1-(5-Phospho-D-ribosyl)-ATP + H2O <=> Phosphoribosyl-AMP + Diphosphate (R04035, EC 3.6.1.31). Catalysed by phosphoribosyl-AMP cyclohydrolase / phosphoribosyl-ATP pyrophosphohydrolase: KFZ77_12655.
(3) Phosphoribosyl-AMP <=> 5-(5-Phospho-D-ribosylaminoformimino)-1-(5-phosphoribosyl)-imidazole-4-carboxamide. Phosphoribosyl-AMP + H2O <=> 5-(5-Phospho-D-ribosylaminoformimino)-1-(5-phosphoribosyl)-imidazole-4-carboxamide (R04037, EC 3.5.4.19). Catalysed by phosphoribosyl-AMP cyclohydrolase / phosphoribosyl-ATP pyrophosphohydrolase: KFZ77_12655.
(4) 5-(5-Phospho-D-ribosylaminoformimino)-1-(5-phosphoribosyl)-imidazole-4-carboxamide <=> N-(5'-Phospho-D-1'-ribulosylformimino)-5-amino-1-(5''-phospho-D-ribosyl)-4-imidazolecarboxamide (R04640, EC 5.3.1.16). Catalysed by phosphoribosylformimino-5-aminoimidazole carboxamide ribotide isomerase: hisA (KFZ77_12645).
(5) N-(5'-Phospho-D-1'-ribulosylformimino)-5-amino-1-(5''-phospho-D-ribosyl)-4-imidazolecarboxamide <=> D-erythro-1-(Imidazol-4-yl)glycerol 3-phosphate. N-(5'-Phospho-D-1'-ribulosylformimino)-5-amino-1-(5''-phospho-D-ribosyl)-4-imidazolecarboxamide + L-Glutamine <=> D-erythro-1-(Imidazol-4-yl)glycerol 3-phosphate + 1-(5'-Phosphoribosyl)-5-amino-4-imidazolecarboxamide + L-Glutamate (R04558, EC 4.3.2.10). Catalysed by imidazole glycerol-phosphate synthase subunit HisF: hisF (KFZ77_12650); imidazole glycerol-phosphate synthase subunit HisH: hisH (KFZ77_12640).
(6) D-erythro-1-(Imidazol-4-yl)glycerol 3-phosphate <=> 3-(Imidazol-4-yl)-2-oxopropyl phosphate. D-erythro-1-(Imidazol-4-yl)glycerol 3-phosphate <=> 3-(Imidazol-4-yl)-2-oxopropyl phosphate + H2O (R03457, EC 4.2.1.19). Catalysed by imidazoleglycerol-phosphate dehydratase / histidinol-phosphatase: hisB (KFZ77_12635).
(7) 3-(Imidazol-4-yl)-2-oxopropyl phosphate <=> L-Histidinol phosphate. L-Histidinol phosphate + 2-Oxoglutarate <=> 3-(Imidazol-4-yl)-2-oxopropyl phosphate + L-Glutamate (R03243, EC 2.6.1.9). Catalysed by histidinol-phosphate aminotransferase: hisC (KFZ77_12630).
(8) L-Histidinol phosphate <=> L-Histidinol. L-Histidinol phosphate + H2O <=> L-Histidinol + Orthophosphate (R03013, EC 3.1.3.15). Catalysed by imidazoleglycerol-phosphate dehydratase / histidinol-phosphatase: hisB.
(9) L-Histidinol <=> L-Histidinal. L-Histidinol + NAD+ <=> L-Histidinal + NADH + H+ (R03012, EC 1.1.1.23). Catalysed by histidinol dehydrogenase: hisD (KFZ77_12625).
(10) L-Histidinal <=> L-Histidine. L-Histidinal + H2O + NAD+ <=> L-Histidine + NADH + H+ (R01163, EC 1.1.1.23). Catalysed by histidinol dehydrogenase: hisD.

Riboflavin biosynthesis, plants and bacteria, GTP => riboflavin/FMN/FAD (module M00125, complete in this genome):
(1) GTP <=> 2,5-Diamino-6-(5-phospho-D-ribosylamino)pyrimidin-4(3H)-one. GTP + 4 H2O <=> Formate + 2,5-Diamino-6-(5-phospho-D-ribosylamino)pyrimidin-4(3H)-one + 2 Orthophosphate (R00425, EC 3.5.4.25). Catalysed by GTP cyclohydrolase II: ribA (KFZ77_10640).
(2) 2,5-Diamino-6-(5-phospho-D-ribosylamino)pyrimidin-4(3H)-one <=> 5-Amino-6-(5'-phosphoribosylamino)uracil. 2,5-Diamino-6-(5-phospho-D-ribosylamino)pyrimidin-4(3H)-one + H2O <=> 5-Amino-6-(5'-phosphoribosylamino)uracil + Ammonia (R03459, EC 3.5.4.26). Catalysed by diaminohydroxyphosphoribosylaminopyrimidine deaminase / 5-amino-6-(5-phosphoribosylamino)uracil reductase: ribD (KFZ77_04470).
(3) 5-Amino-6-(5'-phosphoribosylamino)uracil <=> 5-Amino-6-(5'-phospho-D-ribitylamino)uracil. 5-Amino-6-(5'-phospho-D-ribitylamino)uracil + NADP+ <=> 5-Amino-6-(5'-phosphoribosylamino)uracil + NADPH + H+ (R03458, EC 1.1.1.193). Catalysed by diaminohydroxyphosphoribosylaminopyrimidine deaminase / 5-amino-6-(5-phosphoribosylamino)uracil reductase: ribD.
(4) 5-Amino-6-(5'-phospho-D-ribitylamino)uracil <=> 5-Amino-6-(1-D-ribitylamino)uracil. 5-Amino-6-(5'-phospho-D-ribitylamino)uracil + H2O <=> 5-Amino-6-(1-D-ribitylamino)uracil + Orthophosphate (R07280, EC 3.1.3.104). Catalysed by FMN hydrolase / 5-amino-6-(5-phospho-D-ribitylamino)uracil phosphatase: KFZ77_06275; FMN hydrolase / 5-amino-6-(5-phospho-D-ribitylamino)uracil phosphatase: yigB (KFZ77_18940).
(5) New starting compound: D-Ribulose 5-phosphate <=> L-3,4-Dihydroxybutan-2-one 4-phosphate. D-Ribulose 5-phosphate <=> L-3,4-Dihydroxybutan-2-one 4-phosphate + Formate (R07281, EC 4.1.99.12). Catalysed by 3,4-dihydroxy 2-butanone 4-phosphate synthase: ribB (KFZ77_02945).
(6) 5-Amino-6-(1-D-ribitylamino)uracil + L-3,4-Dihydroxybutan-2-one 4-phosphate <=> 6,7-Dimethyl-8-(D-ribityl)lumazine. 5-Amino-6-(1-D-ribitylamino)uracil + L-3,4-Dihydroxybutan-2-one 4-phosphate <=> 6,7-Dimethyl-8-(D-ribityl)lumazine + 2 H2O + Orthophosphate (R04457, EC 2.5.1.78). Catalysed by 6,7-dimethyl-8-ribityllumazine synthase: ribE (KFZ77_04475).
(7) 6,7-Dimethyl-8-(D-ribityl)lumazine <=> Riboflavin. 2 6,7-Dimethyl-8-(D-ribityl)lumazine <=> Riboflavin + 5-Amino-6-(1-D-ribitylamino)uracil (R00066, EC 2.5.1.9). Catalysed by riboflavin synthase: KFZ77_08300.
(8) Riboflavin <=> FMN. ATP + Riboflavin <=> ADP + FMN (R00549, EC 2.7.1.26). Catalysed by riboflavin kinase / FMN adenylyltransferase: ribF (KFZ77_03235).
(9) FMN <=> FAD. ATP + FMN <=> Diphosphate + FAD (R00161, EC 2.7.7.2). Catalysed by riboflavin kinase / FMN adenylyltransferase: ribF.

Ubiquinone biosynthesis, prokaryotes, chorismate (+ polyprenyl-PP) => ubiquinol (module M00117, complete in this genome):
(1) Chorismate <=> 4-Hydroxybenzoate. 4-Hydroxybenzoate + Pyruvate <=> Chorismate (R01302, EC 4.1.3.40). Catalysed by chorismate lyase: ubiC (KFZ77_17740).
(2) 4-Hydroxybenzoate + all-trans-Polyprenyl diphosphate <=> 4-Hydroxy-3-polyprenylbenzoate. all-trans-Polyprenyl diphosphate + 4-Hydroxybenzoate <=> 4-Hydroxy-3-polyprenylbenzoate + Diphosphate (R05000, EC 2.5.1.39). Catalysed by 4-hydroxybenzoate polyprenyltransferase: ubiA (KFZ77_17735).
(3) 4-Hydroxy-3-polyprenylbenzoate <=> 2-Polyprenylphenol. 2-Polyprenylphenol + CO2 <=> 4-Hydroxy-3-polyprenylbenzoate (R04985, EC 4.1.1.98). Catalysed by 4-hydroxy-3-polyprenylbenzoate decarboxylase: ubiD (KFZ77_18770); flavin prenyltransferase: KFZ77_13685.
(4) 2-Polyprenylphenol <=> 2-Polyprenyl-6-hydroxyphenol. 2-Polyprenylphenol + NADPH + H+ + Oxygen <=> 2-Polyprenyl-6-hydroxyphenol + NADP+ + H2O (R08768, EC 1.14.13.240). Catalysed by 2-polyprenylphenol 6-hydroxylase: ubiI (KFZ77_16170).
(5) 2-Polyprenyl-6-hydroxyphenol <=> 2-Polyprenyl-6-methoxyphenol. 2-Polyprenyl-6-hydroxyphenol + S-Adenosyl-L-methionine <=> 2-Polyprenyl-6-methoxyphenol + S-Adenosyl-L-homocysteine (R08769, EC 2.1.1.222). Catalysed by 2-polyprenyl-6-hydroxyphenyl methylase / 3-demethylubiquinone-9 3-methyltransferase: ubiG (KFZ77_13405).
(6) 2-Polyprenyl-6-methoxyphenol <=> 2-Methoxy-6-all-trans-polyprenyl-1,4-benzoquinol. 2-Polyprenyl-6-methoxyphenol + Oxygen <=> 2-Methoxy-6-all-trans-polyprenyl-1,4-benzoquinol + H2O (R12658, EC 1.14.13.-). Catalysed by 2-octaprenyl-6-methoxyphenol hydroxylase: ubiH (KFZ77_16175).
(7) 2-Methoxy-6-all-trans-polyprenyl-1,4-benzoquinol <=> 5-Methoxy-2-methyl-3-(all-trans-polyprenyl)benzene-1,4-diol. S-Adenosyl-L-methionine + 2-Methoxy-6-all-trans-polyprenyl-1,4-benzoquinol <=> S-Adenosyl-L-homocysteine + 5-Methoxy-2-methyl-3-(all-trans-polyprenyl)benzene-1,4-diol (R09737, EC 2.1.1.201). Catalysed by demethylmenaquinone methyltransferase / 2-methoxy-6-polyprenyl-1,4-benzoquinol methylase: ubiE (KFZ77_18815).
(8) 5-Methoxy-2-methyl-3-(all-trans-polyprenyl)benzene-1,4-diol <=> 3-Demethylubiquinol. 5-Methoxy-2-methyl-3-(all-trans-polyprenyl)benzene-1,4-diol + Reduced acceptor + Oxygen <=> 3-Demethylubiquinol + Acceptor + H2O (R12067, EC 1.14.99.60). Catalysed by 3-demethoxyubiquinol 3-hydroxylase: ubiF (KFZ77_05480).
(9) 3-Demethylubiquinol <=> Ubiquinol. S-Adenosyl-L-methionine + 3-Demethylubiquinol <=> S-Adenosyl-L-homocysteine + Ubiquinol (R12657, EC 2.1.1.64). Catalysed by 2-polyprenyl-6-hydroxyphenyl methylase / 3-demethylubiquinone-9 3-methyltransferase: ubiG.

C5 isoprenoid biosynthesis, non-mevalonate pathway (module M00096, complete in this genome):
(1) D-Glyceraldehyde 3-phosphate + Pyruvate <=> 1-Deoxy-D-xylulose 5-phosphate. Pyruvate + D-Glyceraldehyde 3-phosphate <=> 1-Deoxy-D-xylulose 5-phosphate + CO2 (R05636, EC 2.2.1.7). Catalysed by 1-deoxy-D-xylulose-5-phosphate synthase: dxs (KFZ77_04495).
(2) 1-Deoxy-D-xylulose 5-phosphate <=> 2-C-Methyl-D-erythritol 4-phosphate. 2-C-Methyl-D-erythritol 4-phosphate + NADP+ <=> 1-Deoxy-D-xylulose 5-phosphate + NADPH + H+ (R05688, EC 1.1.1.267). Catalysed by 1-deoxy-D-xylulose-5-phosphate reductoisomerase: ispC (KFZ77_03870).
(3) 2-C-Methyl-D-erythritol 4-phosphate <=> 4-(Cytidine 5'-diphospho)-2-C-methyl-D-erythritol. 2-C-Methyl-D-erythritol 4-phosphate + CTP <=> 4-(Cytidine 5'-diphospho)-2-C-methyl-D-erythritol + Diphosphate (R05633, EC 2.7.7.60). Catalysed by 2-C-methyl-D-erythritol 4-phosphate cytidylyltransferase: ispD (KFZ77_15540).
(4) 4-(Cytidine 5'-diphospho)-2-C-methyl-D-erythritol <=> 2-Phospho-4-(cytidine 5'-diphospho)-2-C-methyl-D-erythritol. 4-(Cytidine 5'-diphospho)-2-C-methyl-D-erythritol + ATP <=> 2-Phospho-4-(cytidine 5'-diphospho)-2-C-methyl-D-erythritol + ADP (R05634, EC 2.7.1.148). Catalysed by 4-diphosphocytidyl-2-C-methyl-D-erythritol kinase: ispE (KFZ77_11020).
(5) 2-Phospho-4-(cytidine 5'-diphospho)-2-C-methyl-D-erythritol <=> 2-C-Methyl-D-erythritol 2,4-cyclodiphosphate. 2-Phospho-4-(cytidine 5'-diphospho)-2-C-methyl-D-erythritol <=> 2-C-Methyl-D-erythritol 2,4-cyclodiphosphate + CMP (R05637, EC 4.6.1.12). Catalysed by 2-C-methyl-D-erythritol 2,4-cyclodiphosphate synthase: ispF (KFZ77_15535).
(6) 2-C-Methyl-D-erythritol 2,4-cyclodiphosphate <=> 1-Hydroxy-2-methyl-2-butenyl 4-diphosphate. 2-C-Methyl-D-erythritol 2,4-cyclodiphosphate + 2 Reduced ferredoxin <=> 1-Hydroxy-2-methyl-2-butenyl 4-diphosphate + H2O + 2 Oxidized ferredoxin (R08689, EC 1.17.7.1). Catalysed by (E)-4-hydroxy-3-methylbut-2-enyl-diphosphate synthase: ispG (KFZ77_14300). Alternatively: 1-Hydroxy-2-methyl-2-butenyl 4-diphosphate + H2O + Oxidized flavodoxin <=> 2-C-Methyl-D-erythritol 2,4-cyclodiphosphate + Reduced flavodoxin (R10859, EC 1.17.7.3). Catalysed by (E)-4-hydroxy-3-methylbut-2-enyl-diphosphate synthase: ispG.
(7) 1-Hydroxy-2-methyl-2-butenyl 4-diphosphate <=> Isopentenyl diphosphate. 1-Hydroxy-2-methyl-2-butenyl 4-diphosphate + 2 Reduced ferredoxin + 2 H+ <=> Isopentenyl diphosphate + 2 Oxidized ferredoxin + H2O (R05884, EC 1.17.7.4). Catalysed by 4-hydroxy-3-methylbut-2-en-1-yl diphosphate reductase: ispH (KFZ77_03255).
(8) Isopentenyl diphosphate <=> Dimethylallyl diphosphate (R01123, EC 5.3.3.2). Catalysed by isopentenyl-diphosphate Delta-isomerase: fni (KFZ77_09185).

Siroheme biosynthesis, glutamyl-tRNA => siroheme (module M00846, complete in this genome):
(1) L-Glutamyl-tRNA(Glu) <=> (S)-4-Amino-5-oxopentanoate. Reaction R04109 (hemA), as in step 2 of module M00121.
(2) (S)-4-Amino-5-oxopentanoate <=> 5-Aminolevulinate. Reaction R02272 (hemL), as in step 3 of module M00121.
(3) 5-Aminolevulinate <=> Porphobilinogen. Reaction R00036 (hemB), as in step 4 of module M00121.
(4) Porphobilinogen <=> Hydroxymethylbilane. Reaction R00084 (hemC), as in step 5 of module M00121.
(5) Hydroxymethylbilane <=> Uroporphyrinogen III. Reaction R03165 (hemD), as in step 6 of module M00121.
(6) Uroporphyrinogen III <=> Precorrin 2. 2 S-Adenosyl-L-methionine + Uroporphyrinogen III <=> 2 S-Adenosyl-L-homocysteine + Precorrin 2 (R03194, EC 2.1.1.107). Catalysed by uroporphyrin-III C-methyltransferase / precorrin-2 dehydrogenase / sirohydrochlorin ferrochelatase: cobA (KFZ77_01490), cobA (KFZ77_15570); uroporphyrin-III C-methyltransferase: hemX (KFZ77_18985).
(7) Precorrin 2 <=> Sirohydrochlorin. Precorrin 2 + NAD+ <=> Sirohydrochlorin + NADH + H+ (R03947, EC 1.3.1.76). Catalysed by uroporphyrin-III C-methyltransferase / precorrin-2 dehydrogenase / sirohydrochlorin ferrochelatase: cobA.
(8) Sirohydrochlorin <=> Siroheme. Siroheme + 2 H+ <=> Fe2+ + Sirohydrochlorin (R02864, EC 4.99.1.4). Catalysed by uroporphyrin-III C-methyltransferase / precorrin-2 dehydrogenase / sirohydrochlorin ferrochelatase: cobA.

Ubiquinone biosynthesis, O2-independent, prokaryotes, chorismate (+ polyprenyl-PP) => ubiquinol (module M00989, complete in this genome):
(1) Chorismate <=> 4-Hydroxybenzoate. Reaction R01302 (ubiC), as in step 1 of module M00117.
(2) 4-Hydroxybenzoate + all-trans-Polyprenyl diphosphate <=> 4-Hydroxy-3-polyprenylbenzoate. Reaction R05000 (ubiA), as in step 2 of module M00117.
(3) 4-Hydroxy-3-polyprenylbenzoate <=> 2-Polyprenylphenol. Reaction R04985 (ubiD, KFZ77_13685), as in step 3 of module M00117.
(4) 2-Polyprenylphenol <=> 2-Polyprenyl-6-hydroxyphenol. 2-Polyprenylphenol + Prephenate + Acceptor <=> 2-Polyprenyl-6-hydroxyphenol + Phenylpyruvate + CO2 + Reduced acceptor (R13439, EC 1.97.1.15). Catalysed by 2-(all-trans-polyprenyl)phenol 6-hydroxylase (prephenate) UbiU: KFZ77_02420; 2-(all-trans-polyprenyl)phenol 6-hydroxylase (prephenate) UbiV: KFZ77_02415.
(5) 2-Polyprenyl-6-hydroxyphenol <=> 2-Polyprenyl-6-methoxyphenol. Reaction R08769 (ubiG), as in step 5 of module M00117.
(6) 2-Polyprenyl-6-methoxyphenol <=> 2-Methoxy-6-all-trans-polyprenyl-1,4-benzoquinol. 2-Polyprenyl-6-methoxyphenol + Prephenate + Acceptor <=> 2-Methoxy-6-all-trans-polyprenyl-1,4-benzoquinol + Phenylpyruvate + CO2 + Reduced acceptor (R13440, EC 1.97.1.15). Catalysed by 2-(all-trans-polyprenyl)phenol 6-hydroxylase (prephenate) UbiU: KFZ77_02420; 2-(all-trans-polyprenyl)phenol 6-hydroxylase (prephenate) UbiV: KFZ77_02415.
(7) 2-Methoxy-6-all-trans-polyprenyl-1,4-benzoquinol <=> 5-Methoxy-2-methyl-3-(all-trans-polyprenyl)benzene-1,4-diol. Reaction R09737 (ubiE), as in step 7 of module M00117.
(8) 5-Methoxy-2-methyl-3-(all-trans-polyprenyl)benzene-1,4-diol <=> 3-Demethylubiquinol. 5-Methoxy-2-methyl-3-(all-trans-polyprenyl)benzene-1,4-diol + Prephenate + Acceptor <=> 3-Demethylubiquinol + Phenylpyruvate + CO2 + Reduced acceptor (R13441, EC 1.97.1.15). Catalysed by 2-(all-trans-polyprenyl)phenol 6-hydroxylase (prephenate) UbiU: KFZ77_02420; 2-(all-trans-polyprenyl)phenol 6-hydroxylase (prephenate) UbiV: KFZ77_02415.
(9) 3-Demethylubiquinol <=> Ubiquinol. Reaction R12657 (ubiG), as in step 9 of module M00117.

Shikimate pathway, phosphoenolpyruvate + erythrose-4P => chorismate (module M00022, complete in this genome):
(1) Phosphoenolpyruvate + D-Erythrose 4-phosphate <=> 2-Dehydro-3-deoxy-D-arabino-heptonate 7-phosphate. Phosphoenolpyruvate + D-Erythrose 4-phosphate + H2O <=> 2-Dehydro-3-deoxy-D-arabino-heptonate 7-phosphate + Orthophosphate (R01826, EC 2.5.1.54). Catalysed by 3-deoxy-7-phosphoheptulonate synthase: aroG (KFZ77_05820), KFZ77_08095, aroF (KFZ77_14705).
(2) 2-Dehydro-3-deoxy-D-arabino-heptonate 7-phosphate <=> 3-Dehydroquinate. 2-Dehydro-3-deoxy-D-arabino-heptonate 7-phosphate <=> 3-Dehydroquinate + Orthophosphate (R03083, EC 4.2.3.4). Catalysed by 3-dehydroquinate synthase: aroB (KFZ77_01460).
(3) 3-Dehydroquinate <=> 3-Dehydroshikimate. 3-Dehydroquinate <=> 3-Dehydroshikimate + H2O (R03084, EC 4.2.1.10). Catalysed by 3-dehydroquinate dehydratase II: aroQ (KFZ77_02000).
(4) 3-Dehydroshikimate <=> Shikimate. Shikimate + NADP+ <=> 3-Dehydroshikimate + NADPH + H+ (R02413, EC 1.1.1.25). Catalysed by shikimate dehydrogenase: aroE (KFZ77_01860).
(5) Shikimate <=> Shikimate 3-phosphate. ATP + Shikimate <=> ADP + Shikimate 3-phosphate (R02412, EC 2.7.1.71). Catalysed by shikimate kinase: aroK (KFZ77_01455), aroL (KFZ77_04350).
(6) Shikimate 3-phosphate <=> 5-O-(1-Carboxyvinyl)-3-phosphoshikimate. Phosphoenolpyruvate + Shikimate 3-phosphate <=> Orthophosphate + 5-O-(1-Carboxyvinyl)-3-phosphoshikimate (R03460, EC 2.5.1.19). Catalysed by 3-phosphoshikimate 1-carboxyvinyltransferase: aroA (KFZ77_06595).
(7) 5-O-(1-Carboxyvinyl)-3-phosphoshikimate <=> Chorismate. 5-O-(1-Carboxyvinyl)-3-phosphoshikimate <=> Chorismate + Orthophosphate (R01714, EC 4.2.3.5). Catalysed by chorismate synthase: aroC (KFZ77_13770).

Tryptophan biosynthesis, chorismate => tryptophan (module M00023, complete in this genome):
(1) Chorismate <=> Anthranilate. Chorismate + Ammonia <=> Anthranilate + Pyruvate + H2O (R00985, EC 4.1.3.27). Catalysed by anthranilate synthase component I: KFZ77_10710; anthranilate synthase/phosphoribosyltransferase: trpD (KFZ77_10715). Alternatively: Chorismate + L-Glutamine <=> Anthranilate + Pyruvate + L-Glutamate (R00986, EC 4.1.3.27). Catalysed by anthranilate synthase component I: KFZ77_10710; anthranilate synthase/phosphoribosyltransferase: trpD.
(2) Anthranilate <=> N-(5-Phospho-D-ribosyl)anthranilate. N-(5-Phospho-D-ribosyl)anthranilate + Diphosphate <=> Anthranilate + 5-Phospho-alpha-D-ribose 1-diphosphate (R01073, EC 2.4.2.18). Catalysed by anthranilate synthase/phosphoribosyltransferase: trpD.
(3) N-(5-Phospho-D-ribosyl)anthranilate <=> 1-(2-Carboxyphenylamino)-1-deoxy-D-ribulose 5-phosphate (R03509, EC 5.3.1.24). Catalysed by indole-3-glycerol phosphate synthase / phosphoribosylanthranilate isomerase: trpCF (KFZ77_10720).
(4) 1-(2-Carboxyphenylamino)-1-deoxy-D-ribulose 5-phosphate <=> Indoleglycerol phosphate. 1-(2-Carboxyphenylamino)-1-deoxy-D-ribulose 5-phosphate <=> Indoleglycerol phosphate + CO2 + H2O (R03508, EC 4.1.1.48). Catalysed by indole-3-glycerol phosphate synthase / phosphoribosylanthranilate isomerase: trpCF.
(5) Indoleglycerol phosphate <=> L-Tryptophan. L-Serine + Indoleglycerol phosphate <=> L-Tryptophan + D-Glyceraldehyde 3-phosphate + H2O (R02722, EC 4.2.1.20). Catalysed by tryptophan synthase alpha chain: trpA (KFZ77_10730); tryptophan synthase beta chain: trpB (KFZ77_10725).

Glyoxylate cycle (module M00012, complete in this genome):
(1) Acetyl-CoA + Oxaloacetate <=> Citrate. Citrate + CoA <=> Acetyl-CoA + H2O + Oxaloacetate (R00351, EC 2.3.3.1). Catalysed by citrate synthase: KFZ77_05675.
(2) Citrate <=> cis-Aconitate. Citrate <=> cis-Aconitate + H2O (R01325, EC 4.2.1.3). Catalysed by aconitate hydratase 2 / 2-methylisocitrate dehydratase: acnB (KFZ77_03645); aconitate hydratase A / 2-methylisocitrate dehydratase: acnA (KFZ77_10645).
(3) cis-Aconitate <=> Isocitrate. Isocitrate <=> cis-Aconitate + H2O (R01900, EC 4.2.1.3). Catalysed by aconitate hydratase 2 / 2-methylisocitrate dehydratase: acnB; aconitate hydratase A / 2-methylisocitrate dehydratase: acnA.
(4) Isocitrate <=> Glyoxylate. Isocitrate <=> Succinate + Glyoxylate (R00479, EC 4.1.3.1). Catalysed by isocitrate/methylisocitrate lyase: aceA (KFZ77_17890).
(5) Acetyl-CoA + Glyoxylate <=> (S)-Malate. (S)-Malate + CoA <=> Acetyl-CoA + H2O + Glyoxylate (R00472, EC 2.3.3.9). Catalysed by malate synthase: aceB (KFZ77_17895).
(6) (S)-Malate <=> Oxaloacetate. (S)-Malate + NAD+ <=> Oxaloacetate + NADH + H+ (R00342, EC 1.1.1.37). Catalysed by malate dehydrogenase: mdh (KFZ77_02100).

Threonine biosynthesis, aspartate => homoserine => threonine (module M00018, complete in this genome):
(1) L-Aspartate <=> 4-Phospho-L-aspartate. ATP + L-Aspartate <=> ADP + 4-Phospho-L-aspartate (R00480, EC 2.7.2.4). Catalysed by aspartate kinase: lysC (KFZ77_17805); bifunctional aspartokinase / homoserine dehydrogenase 1: thrA (KFZ77_16405); bifunctional aspartokinase / homoserine dehydrogenase 2: KFZ77_18200.
(2) 4-Phospho-L-aspartate <=> L-Aspartate 4-semialdehyde. L-Aspartate 4-semialdehyde + Orthophosphate + NADP+ <=> 4-Phospho-L-aspartate + NADPH + H+ (R02291, EC 1.2.1.11). Catalysed by aspartate-semialdehyde dehydrogenase: asd (KFZ77_01265).
(3) L-Aspartate 4-semialdehyde <=> L-Homoserine. L-Homoserine + NAD+ <=> L-Aspartate 4-semialdehyde + NADH + H+ (R01773, EC 1.1.1.3). Catalysed by bifunctional aspartokinase / homoserine dehydrogenase 1: thrA; bifunctional aspartokinase / homoserine dehydrogenase 2: KFZ77_18200. Alternatively: L-Homoserine + NADP+ <=> L-Aspartate 4-semialdehyde + NADPH + H+ (R01775, EC 1.1.1.3). Catalysed by bifunctional aspartokinase / homoserine dehydrogenase 1: thrA; bifunctional aspartokinase / homoserine dehydrogenase 2: KFZ77_18200.
(4) L-Homoserine <=> O-Phospho-L-homoserine. ATP + L-Homoserine <=> ADP + O-Phospho-L-homoserine (R01771, EC 2.7.1.39). Catalysed by homoserine kinase: thrB (KFZ77_16400).
(5) O-Phospho-L-homoserine <=> L-Threonine. O-Phospho-L-homoserine + H2O <=> L-Threonine + Orthophosphate (R01466, EC 4.2.3.1). Catalysed by threonine synthase: thrC (KFZ77_16395).

Lycopene biosynthesis, geranylgeranyl-PP => lycopene (module M00097, complete in this genome):
(1) Geranylgeranyl diphosphate <=> Prephytoene diphosphate. 2 Geranylgeranyl diphosphate <=> Diphosphate + Prephytoene diphosphate (R02065, EC 2.5.1.32). Catalysed by 15-cis-phytoene synthase: KFZ77_09170.
(2) Prephytoene diphosphate <=> 15-cis-Phytoene. Prephytoene diphosphate <=> Diphosphate + 15-cis-Phytoene (R04218, EC 2.5.1.32). Catalysed by 15-cis-phytoene synthase: KFZ77_09170.
(3) 15-cis-Phytoene <=> 15,9'-dicis-Phytofluene. Reaction R09653. No gene is listed for this step.
(4) 15,9'-dicis-Phytofluene <=> 9,15,9'-tricis-zeta-Carotene. Reaction R09654. No gene is listed for this step.
(5) 9,15,9'-tricis-zeta-Carotene <=> 9,9'-dicis-zeta-Carotene. Reaction R09655. No gene is listed for this step.
(6) 9,9'-dicis-zeta-Carotene <=> 7,9,9'-tricis-Neurosporene. Reaction R09656. No gene is listed for this step.
(7) 7,9,9'-tricis-Neurosporene <=> 7,9,7',9'-tetracis-Lycopene. Reaction R09658. No gene is listed for this step.
(8) 7,9,7',9'-tetracis-Lycopene <=> Lycopene. Reaction R07512. No gene is listed for this step.
(9) From the product of step 2: 15-cis-Phytoene <=> all-trans-Phytofluene. 15-cis-Phytoene + Acceptor <=> all-trans-Phytofluene + Reduced acceptor (R09692, EC 1.3.99.28, 1.3.99.29, 1.3.99.31). Catalysed by phytoene desaturase: KFZ77_09175.
(10) all-trans-Phytofluene <=> all-trans-zeta-Carotene. all-trans-Phytofluene + Acceptor <=> all-trans-zeta-Carotene + Reduced acceptor (R04787, EC 1.3.99.28, 1.3.99.29, 1.3.99.31). Catalysed by phytoene desaturase: KFZ77_09175.
(11) all-trans-zeta-Carotene <=> all-trans-Neurosporene. all-trans-zeta-Carotene + Reduced acceptor + Oxygen <=> all-trans-Neurosporene + 2 H2O + Acceptor (R04798, EC 1.3.99.26, 1.3.99.28, 1.3.99.31). Catalysed by phytoene desaturase: KFZ77_09175.
(12) all-trans-Neurosporene <=> Lycopene. all-trans-Neurosporene + Reduced acceptor + Oxygen <=> Lycopene + Acceptor + 2 H2O (R04800, EC 1.3.99.26, 1.3.99.31). Catalysed by phytoene desaturase: KFZ77_09175.

Trehalose biosynthesis, D-glucose-1P => trehalose (module M00565, complete in this genome):
(1) D-Glucose 1-phosphate <=> ADP-glucose. ATP + D-Glucose 1-phosphate <=> Diphosphate + ADP-glucose (R00948, EC 2.7.7.27). Catalysed by glucose-1-phosphate adenylyltransferase: glgC (KFZ77_01280).
(2) ADP-glucose <=> Amylose. ADP-glucose + Amylose <=> ADP + Amylose (R02421, EC 2.4.1.21). Catalysed by starch synthase: glgA (KFZ77_01285).
(3) Amylose <=> Starch (R02110, EC 2.4.1.18). Catalysed by 1,4-alpha-glucan branching enzyme: glgB (KFZ77_01270).
(4) Starch <=> Maltodextrin. Starch + n H2O <=> (n+1) Maltodextrin (R11261, EC 3.2.1.68). Catalysed by isoamylase: glgX (KFZ77_08840).
(5) Maltodextrin <=> 1-alpha-D-[(1->4)-alpha-D-Glucosyl](n-1)-alpha-D-glucopyranoside (R01824, EC 5.4.99.15). Catalysed by (1->4)-alpha-D-glucan 1-alpha-D-glucosylmutase: treY (KFZ77_08835).
(6) 1-alpha-D-[(1->4)-alpha-D-Glucosyl](n-1)-alpha-D-glucopyranoside <=> alpha,alpha-Trehalose. 1-alpha-D-[(1->4)-alpha-D-Glucosyl](n-1)-alpha-D-glucopyranoside + H2O <=> alpha,alpha-Trehalose + Maltodextrin (R11256, EC 3.2.1.141). Catalysed by maltooligosyltrehalose trehalohydrolase: treZ (KFZ77_08830).

Pantothenate biosynthesis, valine/L-aspartate => pantothenate (module M00119, complete in this genome):
(1) L-Valine <=> 3-Methyl-2-oxobutanoic acid. Reaction R01214 (KFZ77_19130), as in step 5 of module M00019.
(2) 3-Methyl-2-oxobutanoic acid <=> 2-Dehydropantoate. 5,10-Methylenetetrahydrofolate + 3-Methyl-2-oxobutanoic acid + H2O <=> Tetrahydrofolate + 2-Dehydropantoate (R01226, EC 2.1.2.11). Catalysed by 3-methyl-2-oxobutanoate hydroxymethyltransferase: panB (KFZ77_03720).
(3) 2-Dehydropantoate <=> (R)-Pantoate. (R)-Pantoate + NADP+ <=> 2-Dehydropantoate + NADPH + H+ (R02472, EC 1.1.1.169). Catalysed by 2-dehydropantoate 2-reductase: panE (KFZ77_04520).
(4) New starting compound: L-Aspartate <=> beta-Alanine. L-Aspartate <=> beta-Alanine + CO2 (R00489, EC 4.1.1.11). Catalysed by aspartate 1-decarboxylase: panD (KFZ77_03710).
